# Fatty acid metabolism - Streptococcus pyogenes MGAS10394 (serotype M6)
KEGG pathway spa01212
Organism: Streptococcus pyogenes MGAS10394 (serotype M6) (Prokaryotes > Bacteria > Bacilli > Streptococcus)
The steps and any description are KEGG's general ones. This genome's genes are matched to them by orthology.
Class: Pathway map

Fatty acid biosynthesis, elongation (module M00083, complete in this genome):
1. Acetyl-[acyl-carrier protein] + Malonyl-[acyl-carrier protein] => Acetoacetyl-[acp]. Acetyl-[acyl-carrier protein] + Malonyl-[acyl-carrier protein] <=> Acetoacetyl-[acp] + CO2 + Acyl-carrier protein (R04355, EC 2.3.1.179). Catalysed by 3-oxoacyl-[acyl-carrier-protein] synthase II: M6_Spy1483.
2. Acetoacetyl-[acp] => (3R)-3-Hydroxybutanoyl-[acyl-carrier protein]. (3R)-3-Hydroxybutanoyl-[acyl-carrier protein] + NADP+ <=> Acetoacetyl-[acp] + NADPH + H+ (R04533, EC 1.1.1.100). Catalysed by 3-oxoacyl-[acyl-carrier protein] reductase: M6_Spy0383, M6_Spy1484.
3. (3R)-3-Hydroxybutanoyl-[acyl-carrier protein] => But-2-enoyl-[acyl-carrier protein]. (3R)-3-Hydroxybutanoyl-[acyl-carrier protein] <=> But-2-enoyl-[acyl-carrier protein] + H2O (R04428, EC 4.2.1.59). Catalysed by 3-hydroxyacyl-[acyl-carrier-protein] dehydratase: M6_Spy1481.
4. But-2-enoyl-[acyl-carrier protein] => Butyryl-[acp]. Butyryl-[acp] + NAD+ <=> But-2-enoyl-[acyl-carrier protein] + NADH + H+ (R04429, EC 1.3.1.9). Catalysed by enoyl-[acyl-carrier protein] reductase II: M6_Spy1486.
5. Butyryl-[acp] + Malonyl-[acyl-carrier protein] => 3-Oxohexanoyl-[acp]. Butyryl-[acp] + Malonyl-[acyl-carrier protein] <=> 3-Oxohexanoyl-[acp] + CO2 + Acyl-carrier protein (R04952, EC 2.3.1.179). Catalysed by 3-oxoacyl-[acyl-carrier-protein] synthase II: M6_Spy1483.
6. 3-Oxohexanoyl-[acp] => (3R)-3-Hydroxyhexanoyl-[acyl-carrier protein]. (3R)-3-Hydroxyhexanoyl-[acyl-carrier protein] + NADP+ <=> 3-Oxohexanoyl-[acp] + NADPH + H+ (R04953, EC 1.1.1.100). Catalysed by 3-oxoacyl-[acyl-carrier protein] reductase: M6_Spy0383, M6_Spy1484.
7. (3R)-3-Hydroxyhexanoyl-[acyl-carrier protein] => trans-Hex-2-enoyl-[acp]. (3R)-3-Hydroxyhexanoyl-[acyl-carrier protein] <=> trans-Hex-2-enoyl-[acp] + H2O (R04954, EC 4.2.1.59). Catalysed by 3-hydroxyacyl-[acyl-carrier-protein] dehydratase: M6_Spy1481.
8. trans-Hex-2-enoyl-[acp] => Hexanoyl-[acp]. Hexanoyl-[acp] + NAD+ <=> trans-Hex-2-enoyl-[acp] + NADH + H+ (R04955, EC 1.3.1.9). Catalysed by enoyl-[acyl-carrier protein] reductase II: M6_Spy1486.
9. Hexanoyl-[acp] + Malonyl-[acyl-carrier protein] => 3-Oxooctanoyl-[acp]. Hexanoyl-[acp] + Malonyl-[acyl-carrier protein] <=> 3-Oxooctanoyl-[acp] + CO2 + Acyl-carrier protein (R04957, EC 2.3.1.179). Catalysed by 3-oxoacyl-[acyl-carrier-protein] synthase II: M6_Spy1483.
10. 3-Oxooctanoyl-[acp] => (3R)-3-Hydroxyoctanoyl-[acyl-carrier protein]. (3R)-3-Hydroxyoctanoyl-[acyl-carrier protein] + NADP+ <=> 3-Oxooctanoyl-[acp] + NADPH + H+ (R04536, EC 1.1.1.100). Catalysed by 3-oxoacyl-[acyl-carrier protein] reductase: M6_Spy0383, M6_Spy1484.
11. (3R)-3-Hydroxyoctanoyl-[acyl-carrier protein] => trans-Oct-2-enoyl-[acp]. (3R)-3-Hydroxyoctanoyl-[acyl-carrier protein] <=> trans-Oct-2-enoyl-[acp] + H2O (R04537, EC 4.2.1.59). Catalysed by 3-hydroxyacyl-[acyl-carrier-protein] dehydratase: M6_Spy1481.
12. trans-Oct-2-enoyl-[acp] => Octanoyl-[acp]. Octanoyl-[acp] + NAD+ <=> trans-Oct-2-enoyl-[acp] + NADH + H+ (R04958, EC 1.3.1.9). Catalysed by enoyl-[acyl-carrier protein] reductase II: M6_Spy1486.
13. Octanoyl-[acp] + Malonyl-[acyl-carrier protein] => 3-Oxodecanoyl-[acp]. Octanoyl-[acp] + Malonyl-[acyl-carrier protein] <=> 3-Oxodecanoyl-[acp] + CO2 + Acyl-carrier protein (R04960, EC 2.3.1.179). Catalysed by 3-oxoacyl-[acyl-carrier-protein] synthase II: M6_Spy1483.
14. 3-Oxodecanoyl-[acp] => (3R)-3-Hydroxydecanoyl-[acyl-carrier protein]. (3R)-3-Hydroxydecanoyl-[acyl-carrier protein] + NADP+ <=> 3-Oxodecanoyl-[acp] + NADPH (R04534, EC 1.1.1.100). Catalysed by 3-oxoacyl-[acyl-carrier protein] reductase: M6_Spy0383, M6_Spy1484.
15. (3R)-3-Hydroxydecanoyl-[acyl-carrier protein] => trans-Dec-2-enoyl-[acp]. (3R)-3-Hydroxydecanoyl-[acyl-carrier protein] <=> trans-Dec-2-enoyl-[acp] + H2O (R04535, EC 4.2.1.59). Catalysed by 3-hydroxyacyl-[acyl-carrier-protein] dehydratase: M6_Spy1481.
16. trans-Dec-2-enoyl-[acp] => Decanoyl-[acp]. Decanoyl-[acp] + NAD+ <=> trans-Dec-2-enoyl-[acp] + NADH + H+ (R04961, EC 1.3.1.9). Catalysed by enoyl-[acyl-carrier protein] reductase II: M6_Spy1486.
17. Decanoyl-[acp] + Malonyl-[acyl-carrier protein] => 3-Oxododecanoyl-[acp]. Decanoyl-[acp] + Malonyl-[acyl-carrier protein] <=> 3-Oxododecanoyl-[acp] + CO2 + Acyl-carrier protein (R04963, EC 2.3.1.179). Catalysed by 3-oxoacyl-[acyl-carrier-protein] synthase II: M6_Spy1483.
18. 3-Oxododecanoyl-[acp] => (3R)-3-Hydroxydodecanoyl-[acyl-carrier protein]. (3R)-3-Hydroxydodecanoyl-[acyl-carrier protein] + NADP+ <=> 3-Oxododecanoyl-[acp] + NADPH + H+ (R04964, EC 1.1.1.100). Catalysed by 3-oxoacyl-[acyl-carrier protein] reductase: M6_Spy0383, M6_Spy1484.
19. (3R)-3-Hydroxydodecanoyl-[acyl-carrier protein] => trans-Dodec-2-enoyl-[acp]. (3R)-3-Hydroxydodecanoyl-[acyl-carrier protein] <=> trans-Dodec-2-enoyl-[acp] + H2O (R04965, EC 4.2.1.59). Catalysed by 3-hydroxyacyl-[acyl-carrier-protein] dehydratase: M6_Spy1481.
20. trans-Dodec-2-enoyl-[acp] => Dodecanoyl-[acyl-carrier protein]. Dodecanoyl-[acyl-carrier protein] + NAD+ <=> trans-Dodec-2-enoyl-[acp] + NADH + H+ (R04724, EC 1.3.1.9). Catalysed by enoyl-[acyl-carrier protein] reductase II: M6_Spy1486.
21. Dodecanoyl-[acyl-carrier protein] + Malonyl-[acyl-carrier protein] => 3-Oxotetradecanoyl-[acp]. Dodecanoyl-[acyl-carrier protein] + Malonyl-[acyl-carrier protein] <=> 3-Oxotetradecanoyl-[acp] + CO2 + Acyl-carrier protein (R04726, EC 2.3.1.179). Catalysed by 3-oxoacyl-[acyl-carrier-protein] synthase II: M6_Spy1483.
22. 3-Oxotetradecanoyl-[acp] => (3R)-3-Hydroxytetradecanoyl-[acyl-carrier protein]. (3R)-3-Hydroxytetradecanoyl-[acyl-carrier protein] + NADP+ <=> 3-Oxotetradecanoyl-[acp] + NADPH + H+ (R04566, EC 1.1.1.100). Catalysed by 3-oxoacyl-[acyl-carrier protein] reductase: M6_Spy0383, M6_Spy1484.
23. (3R)-3-Hydroxytetradecanoyl-[acyl-carrier protein] => trans-Tetradec-2-enoyl-[acp]. (3R)-3-Hydroxytetradecanoyl-[acyl-carrier protein] <=> trans-Tetradec-2-enoyl-[acp] + H2O (R04568, EC 4.2.1.59). Catalysed by 3-hydroxyacyl-[acyl-carrier-protein] dehydratase: M6_Spy1481.
24. trans-Tetradec-2-enoyl-[acp] => Tetradecanoyl-[acp]. Tetradecanoyl-[acp] + NAD+ <=> trans-Tetradec-2-enoyl-[acp] + NADH + H+ (R04966, EC 1.3.1.9). Catalysed by enoyl-[acyl-carrier protein] reductase II: M6_Spy1486.
25. Tetradecanoyl-[acp] + Malonyl-[acyl-carrier protein] => 3-Oxohexadecanoyl-[acp]. Tetradecanoyl-[acp] + Malonyl-[acyl-carrier protein] <=> 3-Oxohexadecanoyl-[acp] + CO2 + Acyl-carrier protein (R04968, EC 2.3.1.179). Catalysed by 3-oxoacyl-[acyl-carrier-protein] synthase II: M6_Spy1483.
26. 3-Oxohexadecanoyl-[acp] => (3R)-3-Hydroxypalmitoyl-[acyl-carrier protein]. (3R)-3-Hydroxypalmitoyl-[acyl-carrier protein] + NADP+ <=> 3-Oxohexadecanoyl-[acp] + NADPH + H+ (R04543, EC 1.1.1.100). Catalysed by 3-oxoacyl-[acyl-carrier protein] reductase: M6_Spy0383, M6_Spy1484.
27. (3R)-3-Hydroxypalmitoyl-[acyl-carrier protein] => trans-Hexadec-2-enoyl-[acp]. (3R)-3-Hydroxypalmitoyl-[acyl-carrier protein] <=> trans-Hexadec-2-enoyl-[acp] + H2O (R04544, EC 4.2.1.59). Catalysed by 3-hydroxyacyl-[acyl-carrier-protein] dehydratase: M6_Spy1481.
28. trans-Hexadec-2-enoyl-[acp] => Hexadecanoyl-[acp]. Hexadecanoyl-[acp] + NAD+ <=> trans-Hexadec-2-enoyl-[acp] + NADH + H+ (R04969, EC 1.3.1.9). Catalysed by enoyl-[acyl-carrier protein] reductase II: M6_Spy1486.

Fatty acid biosynthesis, initiation (module M00082, complete in this genome):
1. Acetyl-CoA => Malonyl-CoA. ATP + Acetyl-CoA + HCO3- <=> ADP + Orthophosphate + Malonyl-CoA (R00742, EC 6.4.1.2). Catalysed by acetyl-CoA carboxylase, biotin carboxylase subunit: M6_Spy1480; acetyl-CoA carboxylase carboxyl transferase subunit alpha: M6_Spy1478; acetyl-CoA carboxylase carboxyl transferase subunit beta: M6_Spy1479; acetyl-CoA carboxylase biotin carboxyl carrier protein: M6_Spy1482.
2. Malonyl-CoA => Malonyl-[acyl-carrier protein]. Malonyl-CoA + Acyl-carrier protein <=> CoA + Malonyl-[acyl-carrier protein] (R01626, EC 2.3.1.39). Catalysed by [acyl-carrier-protein] S-malonyltransferase: M6_Spy1485.
3. From the substrate of step 1: Acetyl-CoA => Acetyl-[acyl-carrier protein]. Reaction R01624. No gene is listed for this step.
4. Acetyl-[acyl-carrier protein] + Malonyl-[acyl-carrier protein] => Acetoacetyl-[acp]. Reaction R04355 (M6_Spy1483), as in step 1 of module M00083.
* Alternative to steps 3-4: Acetyl-CoA + Malonyl-[acyl-carrier protein] => Acetoacetyl-[acp]. Acetyl-CoA + Malonyl-[acyl-carrier protein] <=> Acetoacetyl-[acp] + CoA + CO2 (R10707, EC 2.3.1.180). Catalysed by 3-oxoacyl-[acyl-carrier-protein] synthase III: M6_Spy1488.

Further reactions:
* 3-Oxohexanoyl-CoA <=> Butanoyl-CoA + Acetyl-CoA. Acetyl-CoA + Butanoyl-CoA <=> CoA + 3-Oxohexanoyl-CoA (R01177, EC 2.3.1.9). Catalysed by acetyl-CoA C-acetyltransferase: M6_Spy0166, M6_Spy0466, M6_Spy1390.
* Acetoacetyl-CoA <=> Acetyl-CoA. 2 Acetyl-CoA <=> CoA + Acetoacetyl-CoA (R00238, EC 2.3.1.9). Catalysed by acetyl-CoA C-acetyltransferase: M6_Spy0166, M6_Spy0466, M6_Spy1390.
* Hexadecanoic acid => Palmitoyl-CoA. ATP + Hexadecanoic acid + CoA <=> AMP + Palmitoyl-CoA + Diphosphate (R01280, EC 6.2.1.3). Catalysed by long-chain-fatty-acid---CoA ligase: M6_Spy0467.
* Hexadecanoyl-[acp] => 3-Oxostearoyl-[acp]. Hexadecanoyl-[acp] + Malonyl-[acyl-carrier protein] <=> 3-Oxostearoyl-[acp] + Acyl-carrier protein + CO2 (R07762, EC 2.3.1.179). Catalysed by 3-oxoacyl-[acyl-carrier-protein] synthase II: M6_Spy1483.
* 3-Oxostearoyl-[acp] => (3R)-3-Hydroxyoctadecanoyl-[acyl-carrier protein]. 3-Oxostearoyl-[acp] + NADPH + H+ <=> (3R)-3-Hydroxyoctadecanoyl-[acyl-carrier protein] + NADP+ (R07763, EC 1.1.1.100). Catalysed by 3-oxoacyl-[acyl-carrier protein] reductase: M6_Spy0383, M6_Spy1484.
* (3R)-3-Hydroxyoctadecanoyl-[acyl-carrier protein] => (2E)-Octadecenoyl-[acp]. (3R)-3-Hydroxyoctadecanoyl-[acyl-carrier protein] <=> (2E)-Octadecenoyl-[acp] + H2O (R07764, EC 2.3.1.-, 4.2.1.-). Catalysed by 3-hydroxyacyl-[acyl-carrier-protein] dehydratase: M6_Spy1481.
* (2E)-Octadecenoyl-[acp] => Octadecanoyl-[acyl-carrier protein]. (2E)-Octadecenoyl-[acp] + NADH + H+ <=> Octadecanoyl-[acyl-carrier protein] + NAD+ (R07765, EC 1.3.1.9). Catalysed by enoyl-[acyl-carrier protein] reductase II: M6_Spy1486.

Modules complete in this genome:
* beta-Oxidation, acyl-CoA synthesis (M00086)
* Fatty acid biosynthesis, initiation (M00082)
* Fatty acid biosynthesis, elongation (M00083)
